Sulfur metabolism in Brevibacillus massiliensis
Subsystem of 1118054.3 (emmamglass/ProbioticsAndWomensHealth), a genome-scale metabolic model of Brevibacillus massiliensis. It holds 11 reactions and 20 genes.
The model file names no subsystems; reactions are grouped by the subsystem or pathway that their identifiers have in BiGG, VMH, KEGG or MetaCyc, so a group may be only a fragment of its pathway.
Gene identifiers with a prefix, such as nfl:COO91_07982, appear to be sequence matches in KEGG and can belong to other species.

reaction | equation | compartment | EC | gene rule | PMID
alkanesulfonate, reduced-FMN:oxygen oxidoreductase | Alkanesulfonate + FMNH2 + O2 <=> RCHO + H2O + FMN + Sulfite | cytosol | 1.14.14.5 | nfl:COO91_07982 or nfl:COO91_10198 or arh:AHiyo8_35660 or pow:IJ21_24830 or pam:PANA_1376 or sje:AAV35_011915 or gmc:GY4MC1_0248 | -
thiosulfate:cyanide sulfurtranserase | HCN + H2S2O3 <=> Thiocyanate + H+ + Sulfite | cytosol | 2.8.1.1 | nph:NP_2670A or brw:GOP56_00540 or cbu:CBU_0587 | -
Sulfite oxidase | H2O + O2 + Sulfite => H2O2 + Sulfate + H+ | cytosol | 1.8.3.1 | pter:C2L65_44215 | -
Sulfite:ferricytochrome-c oxidoreductase | H2O + Sulfite + 2 Cytochrome c3+ <=> Sulfate + 3 H+ + 2 Cytochrome c2+ | cytosol | 1.8.2.1 | scya:EJ357_02505 | -
hydrogen-sulfide:flavocytochrome c oxidoreductase | 2 Cytochrome c3+ + H2S <=> S + H+ + 2 Cytochrome c2+ | cytosol | 1.8.2.3 | halo:BWR19_14690 | -
sulfur:oxygen oxidoreductase (hydrogen-sulfide- and sulfite-forming) | 4 H2O + O2 + 4 S => 4 H+ + 2 Sulfite + 2 H2S | cytosol | 1.13.11.55 | - | -
Phosphoadenylyl-Sulfate Reductase (Thioredoxin) | 3-phosphoadenylylsulfate + trdrd <=> Adenosine 3-5-bisphosphate + H+ + Sulfite + trdox | cytosol | 1.8.4.8 | bagr:BA6348_20860 or bfm:BP422_17030 | -
thiosulfate:6-decylubiquinone oxidoreductase | Decylubiquinone + 2 H2S2O3 <=> Decylubiquinol + Tetrathionate | cytosol | 1.8.5.2 | clg:Calag_1231 | -
3'-Phospho-5'-Adenylyl Sulfate 3'-Phosphohydrolase | H2O + 3-phosphoadenylylsulfate => Phosphate + APS | cytosol | 3.1.3.7 | bbe:BBR47_34300 or poa:CW731_04155 | -
L-Homocysteine Hydrogen-Sulfide-Lyase (Deaminating; 2-Oxobutanoate-Forming) | H2O + Homocysteine => NH3 + H+ + 2-Oxobutyrate + H2S | cytosol | 4.4.1.2 | bbe:BBR47_47850 | -
dimethyl sulfide:menaquinone oxidoreductase | Methyl sulfide + H2O + mql7 <=> DMSO + Menaquinol | cytosol | 1.8.5.3 | dal:Dalk_4207 | -

Genes: nfl:COO91_07982, nfl:COO91_10198, arh:AHiyo8_35660, pow:IJ21_24830, pam:PANA_1376, sje:AAV35_011915, gmc:GY4MC1_0248, clg:Calag_1231, nph:NP_2670A, brw:GOP56_00540, cbu:CBU_0587, pter:C2L65_44215, halo:BWR19_14690, bbe:BBR47_34300, poa:CW731_04155, bagr:BA6348_20860, bfm:BP422_17030, scya:EJ357_02505, bbe:BBR47_47850, dal:Dalk_4207